Pathway: Metabolic pathways - Pseudomonas rhizophila (part 1 of 10)
KEGG pathway prhz01100
Organism: Pseudomonas rhizophila (Prokaryotes > Bacteria > other Gammaproteobacteria > Pseudomonas)
Genes are placed on KEGG's reference pathway by orthology. The organism may not use every step.
Class: Pathway map

Fatty acid biosynthesis, elongation (module M00083, complete in this genome):
1) Acetyl-[acyl-carrier protein] + Malonyl-[acyl-carrier protein] <=> Acetoacetyl-[acp]. Acetyl-[acyl-carrier protein] + Malonyl-[acyl-carrier protein] <=> Acetoacetyl-[acp] + CO2 + Acyl-carrier protein (R04355, EC 2.3.1.179, 2.3.1.41). Catalysed by 3-oxoacyl-[acyl-carrier-protein] synthase I: CRX69_01435, CRX69_10605, CRX69_17610; 3-oxoacyl-[acyl-carrier-protein] synthase II: CRX69_01420, fabF (CRX69_10975), fabF (CRX69_20110).
2) Acetoacetyl-[acp] <=> (3R)-3-Hydroxybutanoyl-[acyl-carrier protein]. (3R)-3-Hydroxybutanoyl-[acyl-carrier protein] + NADP+ <=> Acetoacetyl-[acp] + NADPH + H+ (R04533, EC 1.1.1.100). Catalysed by 3-oxoacyl-[acyl-carrier protein] reductase: CRX69_01425, CRX69_02730, CRX69_05665, fabG (CRX69_10295), fabG (CRX69_10965), CRX69_17590, CRX69_25300.
3) (3R)-3-Hydroxybutanoyl-[acyl-carrier protein] <=> But-2-enoyl-[acyl-carrier protein]. (3R)-3-Hydroxybutanoyl-[acyl-carrier protein] <=> But-2-enoyl-[acyl-carrier protein] + H2O (R04428, EC 4.2.1.59). Catalysed by 3-hydroxyacyl-[acyl-carrier protein] dehydratase / trans-2-decenoyl-[acyl-carrier protein] isomerase: CRX69_10610; 3-hydroxyacyl-[acyl-carrier-protein] dehydratase: fabZ (CRX69_03780).
4) But-2-enoyl-[acyl-carrier protein] <=> Butyryl-[acp]. Butyryl-[acp] + NAD+ <=> But-2-enoyl-[acyl-carrier protein] + NADH + H+ (R04429, EC 1.3.1.9). Catalysed by enoyl-[acyl-carrier protein] reductase I: CRX69_16090. Alternatively: Butyryl-[acp] + NADP+ <=> But-2-enoyl-[acyl-carrier protein] + NADPH + H+ (R04430, EC 1.3.1.10). Catalysed by enoyl-[acyl-carrier protein] reductase I: CRX69_16090.
5) Butyryl-[acp] + Malonyl-[acyl-carrier protein] <=> 3-Oxohexanoyl-[acp]. Butyryl-[acp] + Malonyl-[acyl-carrier protein] <=> 3-Oxohexanoyl-[acp] + CO2 + Acyl-carrier protein (R04952, EC 2.3.1.179, 2.3.1.41). Catalysed by 3-oxoacyl-[acyl-carrier-protein] synthase I: CRX69_01435, CRX69_10605, CRX69_17610; 3-oxoacyl-[acyl-carrier-protein] synthase II: CRX69_01420, fabF.
6) 3-Oxohexanoyl-[acp] <=> (3R)-3-Hydroxyhexanoyl-[acyl-carrier protein]. (3R)-3-Hydroxyhexanoyl-[acyl-carrier protein] + NADP+ <=> 3-Oxohexanoyl-[acp] + NADPH + H+ (R04953, EC 1.1.1.100). Catalysed by 3-oxoacyl-[acyl-carrier protein] reductase: CRX69_01425, CRX69_02730, CRX69_05665, fabG, CRX69_17590, CRX69_25300.
7) (3R)-3-Hydroxyhexanoyl-[acyl-carrier protein] <=> trans-Hex-2-enoyl-[acp]. (3R)-3-Hydroxyhexanoyl-[acyl-carrier protein] <=> trans-Hex-2-enoyl-[acp] + H2O (R04954, EC 4.2.1.59). Catalysed by 3-hydroxyacyl-[acyl-carrier protein] dehydratase / trans-2-decenoyl-[acyl-carrier protein] isomerase: CRX69_10610; 3-hydroxyacyl-[acyl-carrier-protein] dehydratase: fabZ.
8) trans-Hex-2-enoyl-[acp] <=> Hexanoyl-[acp]. Hexanoyl-[acp] + NAD+ <=> trans-Hex-2-enoyl-[acp] + NADH + H+ (R04955, EC 1.3.1.9). Catalysed by enoyl-[acyl-carrier protein] reductase I: CRX69_16090. Alternatively: Hexanoyl-[acp] + NADP+ <=> trans-Hex-2-enoyl-[acp] + NADPH + H+ (R04956, EC 1.3.1.10). Catalysed by enoyl-[acyl-carrier protein] reductase I: CRX69_16090.
9) Hexanoyl-[acp] + Malonyl-[acyl-carrier protein] <=> 3-Oxooctanoyl-[acp]. Hexanoyl-[acp] + Malonyl-[acyl-carrier protein] <=> 3-Oxooctanoyl-[acp] + CO2 + Acyl-carrier protein (R04957, EC 2.3.1.179, 2.3.1.41). Catalysed by 3-oxoacyl-[acyl-carrier-protein] synthase I: CRX69_01435, CRX69_10605, CRX69_17610; 3-oxoacyl-[acyl-carrier-protein] synthase II: CRX69_01420, fabF.
10) 3-Oxooctanoyl-[acp] <=> (3R)-3-Hydroxyoctanoyl-[acyl-carrier protein]. (3R)-3-Hydroxyoctanoyl-[acyl-carrier protein] + NADP+ <=> 3-Oxooctanoyl-[acp] + NADPH + H+ (R04536, EC 1.1.1.100). Catalysed by 3-oxoacyl-[acyl-carrier protein] reductase: CRX69_01425, CRX69_02730, CRX69_05665, fabG, CRX69_17590, CRX69_25300.
11) (3R)-3-Hydroxyoctanoyl-[acyl-carrier protein] <=> trans-Oct-2-enoyl-[acp]. (3R)-3-Hydroxyoctanoyl-[acyl-carrier protein] <=> trans-Oct-2-enoyl-[acp] + H2O (R04537, EC 4.2.1.59). Catalysed by 3-hydroxyacyl-[acyl-carrier protein] dehydratase / trans-2-decenoyl-[acyl-carrier protein] isomerase: CRX69_10610; 3-hydroxyacyl-[acyl-carrier-protein] dehydratase: fabZ.
12) trans-Oct-2-enoyl-[acp] <=> Octanoyl-[acp]. Octanoyl-[acp] + NAD+ <=> trans-Oct-2-enoyl-[acp] + NADH + H+ (R04958, EC 1.3.1.9). Catalysed by enoyl-[acyl-carrier protein] reductase I: CRX69_16090. Alternatively: Octanoyl-[acp] + NADP+ <=> trans-Oct-2-enoyl-[acp] + NADPH + H+ (R04959, EC 1.3.1.10). Catalysed by enoyl-[acyl-carrier protein] reductase I: CRX69_16090.
13) Octanoyl-[acp] + Malonyl-[acyl-carrier protein] <=> 3-Oxodecanoyl-[acp]. Octanoyl-[acp] + Malonyl-[acyl-carrier protein] <=> 3-Oxodecanoyl-[acp] + CO2 + Acyl-carrier protein (R04960, EC 2.3.1.179, 2.3.1.41). Catalysed by 3-oxoacyl-[acyl-carrier-protein] synthase I: CRX69_01435, CRX69_10605, CRX69_17610; 3-oxoacyl-[acyl-carrier-protein] synthase II: CRX69_01420, fabF.
14) 3-Oxodecanoyl-[acp] <=> (3R)-3-Hydroxydecanoyl-[acyl-carrier protein]. (3R)-3-Hydroxydecanoyl-[acyl-carrier protein] + NADP+ <=> 3-Oxodecanoyl-[acp] + NADPH (R04534, EC 1.1.1.100). Catalysed by 3-oxoacyl-[acyl-carrier protein] reductase: CRX69_01425, CRX69_02730, CRX69_05665, fabG, CRX69_17590, CRX69_25300.
15) (3R)-3-Hydroxydecanoyl-[acyl-carrier protein] <=> trans-Dec-2-enoyl-[acp]. (3R)-3-Hydroxydecanoyl-[acyl-carrier protein] <=> trans-Dec-2-enoyl-[acp] + H2O (R04535, EC 4.2.1.59). Catalysed by 3-hydroxyacyl-[acyl-carrier protein] dehydratase / trans-2-decenoyl-[acyl-carrier protein] isomerase: CRX69_10610; 3-hydroxyacyl-[acyl-carrier-protein] dehydratase: fabZ.
16) trans-Dec-2-enoyl-[acp] <=> Decanoyl-[acp]. Decanoyl-[acp] + NAD+ <=> trans-Dec-2-enoyl-[acp] + NADH + H+ (R04961, EC 1.3.1.9). Catalysed by enoyl-[acyl-carrier protein] reductase I: CRX69_16090. Alternatively: Decanoyl-[acp] + NADP+ <=> trans-Dec-2-enoyl-[acp] + NADPH + H+ (R04962, EC 1.3.1.10). Catalysed by enoyl-[acyl-carrier protein] reductase I: CRX69_16090.
17) Decanoyl-[acp] + Malonyl-[acyl-carrier protein] <=> 3-Oxododecanoyl-[acp]. Decanoyl-[acp] + Malonyl-[acyl-carrier protein] <=> 3-Oxododecanoyl-[acp] + CO2 + Acyl-carrier protein (R04963, EC 2.3.1.179, 2.3.1.41). Catalysed by 3-oxoacyl-[acyl-carrier-protein] synthase I: CRX69_01435, CRX69_10605, CRX69_17610; 3-oxoacyl-[acyl-carrier-protein] synthase II: CRX69_01420, fabF.
18) 3-Oxododecanoyl-[acp] <=> (3R)-3-Hydroxydodecanoyl-[acyl-carrier protein]. (3R)-3-Hydroxydodecanoyl-[acyl-carrier protein] + NADP+ <=> 3-Oxododecanoyl-[acp] + NADPH + H+ (R04964, EC 1.1.1.100). Catalysed by 3-oxoacyl-[acyl-carrier protein] reductase: CRX69_01425, CRX69_02730, CRX69_05665, fabG, CRX69_17590, CRX69_25300.
19) (3R)-3-Hydroxydodecanoyl-[acyl-carrier protein] <=> trans-Dodec-2-enoyl-[acp]. (3R)-3-Hydroxydodecanoyl-[acyl-carrier protein] <=> trans-Dodec-2-enoyl-[acp] + H2O (R04965, EC 4.2.1.59). Catalysed by 3-hydroxyacyl-[acyl-carrier protein] dehydratase / trans-2-decenoyl-[acyl-carrier protein] isomerase: CRX69_10610; 3-hydroxyacyl-[acyl-carrier-protein] dehydratase: fabZ.
20) trans-Dodec-2-enoyl-[acp] <=> Dodecanoyl-[acyl-carrier protein]. Dodecanoyl-[acyl-carrier protein] + NAD+ <=> trans-Dodec-2-enoyl-[acp] + NADH + H+ (R04724, EC 1.3.1.9). Catalysed by enoyl-[acyl-carrier protein] reductase I: CRX69_16090. Alternatively: Dodecanoyl-[acyl-carrier protein] + NADP+ <=> trans-Dodec-2-enoyl-[acp] + NADPH + H+ (R04725, EC 1.3.1.10). Catalysed by enoyl-[acyl-carrier protein] reductase I: CRX69_16090.
21) Dodecanoyl-[acyl-carrier protein] + Malonyl-[acyl-carrier protein] <=> 3-Oxotetradecanoyl-[acp]. Dodecanoyl-[acyl-carrier protein] + Malonyl-[acyl-carrier protein] <=> 3-Oxotetradecanoyl-[acp] + CO2 + Acyl-carrier protein (R04726, EC 2.3.1.179, 2.3.1.41). Catalysed by 3-oxoacyl-[acyl-carrier-protein] synthase I: CRX69_01435, CRX69_10605, CRX69_17610; 3-oxoacyl-[acyl-carrier-protein] synthase II: CRX69_01420, fabF.
22) 3-Oxotetradecanoyl-[acp] <=> (3R)-3-Hydroxytetradecanoyl-[acyl-carrier protein]. (3R)-3-Hydroxytetradecanoyl-[acyl-carrier protein] + NADP+ <=> 3-Oxotetradecanoyl-[acp] + NADPH + H+ (R04566, EC 1.1.1.100). Catalysed by 3-oxoacyl-[acyl-carrier protein] reductase: CRX69_01425, CRX69_02730, CRX69_05665, fabG, CRX69_17590, CRX69_25300.
23) (3R)-3-Hydroxytetradecanoyl-[acyl-carrier protein] <=> trans-Tetradec-2-enoyl-[acp]. (3R)-3-Hydroxytetradecanoyl-[acyl-carrier protein] <=> trans-Tetradec-2-enoyl-[acp] + H2O (R04568, EC 4.2.1.59). Catalysed by 3-hydroxyacyl-[acyl-carrier protein] dehydratase / trans-2-decenoyl-[acyl-carrier protein] isomerase: CRX69_10610; 3-hydroxyacyl-[acyl-carrier-protein] dehydratase: fabZ.
24) trans-Tetradec-2-enoyl-[acp] <=> Tetradecanoyl-[acp]. Tetradecanoyl-[acp] + NAD+ <=> trans-Tetradec-2-enoyl-[acp] + NADH + H+ (R04966, EC 1.3.1.9). Catalysed by enoyl-[acyl-carrier protein] reductase I: CRX69_16090. Alternatively: Tetradecanoyl-[acp] + NADP+ <=> trans-Tetradec-2-enoyl-[acp] + NADPH + H+ (R04967, EC 1.3.1.10). Catalysed by enoyl-[acyl-carrier protein] reductase I: CRX69_16090.
25) Tetradecanoyl-[acp] + Malonyl-[acyl-carrier protein] <=> 3-Oxohexadecanoyl-[acp]. Tetradecanoyl-[acp] + Malonyl-[acyl-carrier protein] <=> 3-Oxohexadecanoyl-[acp] + CO2 + Acyl-carrier protein (R04968, EC 2.3.1.179, 2.3.1.41). Catalysed by 3-oxoacyl-[acyl-carrier-protein] synthase I: CRX69_01435, CRX69_10605, CRX69_17610; 3-oxoacyl-[acyl-carrier-protein] synthase II: CRX69_01420, fabF.
26) 3-Oxohexadecanoyl-[acp] <=> (3R)-3-Hydroxypalmitoyl-[acyl-carrier protein]. (3R)-3-Hydroxypalmitoyl-[acyl-carrier protein] + NADP+ <=> 3-Oxohexadecanoyl-[acp] + NADPH + H+ (R04543, EC 1.1.1.100). Catalysed by 3-oxoacyl-[acyl-carrier protein] reductase: CRX69_01425, CRX69_02730, CRX69_05665, fabG, CRX69_17590, CRX69_25300.
27) (3R)-3-Hydroxypalmitoyl-[acyl-carrier protein] <=> trans-Hexadec-2-enoyl-[acp]. (3R)-3-Hydroxypalmitoyl-[acyl-carrier protein] <=> trans-Hexadec-2-enoyl-[acp] + H2O (R04544, EC 4.2.1.59). Catalysed by 3-hydroxyacyl-[acyl-carrier protein] dehydratase / trans-2-decenoyl-[acyl-carrier protein] isomerase: CRX69_10610; 3-hydroxyacyl-[acyl-carrier-protein] dehydratase: fabZ.
28) trans-Hexadec-2-enoyl-[acp] <=> Hexadecanoyl-[acp]. Hexadecanoyl-[acp] + NAD+ <=> trans-Hexadec-2-enoyl-[acp] + NADH + H+ (R04969, EC 1.3.1.9). Catalysed by enoyl-[acyl-carrier protein] reductase I: CRX69_16090. Alternatively: Hexadecanoyl-[acp] + NADP+ <=> trans-Hexadec-2-enoyl-[acp] + NADPH + H+ (R04970, EC 1.3.1.10). Catalysed by enoyl-[acyl-carrier protein] reductase I: CRX69_16090.

beta-Oxidation (module M00087, complete in this genome):
1) Palmitoyl-CoA <=> trans-Hexadec-2-enoyl-CoA. Palmitoyl-CoA + FAD <=> trans-Hexadec-2-enoyl-CoA + FADH2 (R01279, EC 1.3.8.7, 1.3.8.8, 1.3.99.-). Catalysed by acyl-CoA dehydrogenase: CRX69_15090; long-chain-acyl-CoA dehydrogenase: CRX69_08935; acyl-CoA dehydrogenase: fadE (CRX69_10830).
2) trans-Hexadec-2-enoyl-CoA <=> (S)-3-Hydroxyhexadecanoyl-CoA. (S)-3-Hydroxyhexadecanoyl-CoA <=> trans-Hexadec-2-enoyl-CoA + H2O (R04738, EC 4.2.1.17). Catalysed by enoyl-CoA hydratase: CRX69_17690; 3-hydroxyacyl-CoA dehydrogenase / enoyl-CoA hydratase / 3-hydroxybutyryl-CoA epimerase: CRX69_11185; 3-hydroxyacyl-CoA dehydrogenase / enoyl-CoA hydratase / 3-hydroxybutyryl-CoA epimerase / enoyl-CoA isomerase: fadB (CRX69_22180).
3) (S)-3-Hydroxyhexadecanoyl-CoA <=> 3-Oxopalmitoyl-CoA. (S)-3-Hydroxyhexadecanoyl-CoA + NAD+ <=> 3-Oxopalmitoyl-CoA + NADH + H+ (R04737, EC 1.1.1.35). Catalysed by 3-hydroxyacyl-CoA dehydrogenase / enoyl-CoA hydratase / 3-hydroxybutyryl-CoA epimerase: CRX69_11185; 3-hydroxyacyl-CoA dehydrogenase / enoyl-CoA hydratase / 3-hydroxybutyryl-CoA epimerase / enoyl-CoA isomerase: fadB.
4) 3-Oxopalmitoyl-CoA <=> Tetradecanoyl-CoA + Acetyl-CoA. Tetradecanoyl-CoA + Acetyl-CoA <=> CoA + 3-Oxopalmitoyl-CoA (R03991, EC 2.3.1.16). Catalysed by acetyl-CoA acyltransferase: CRX69_12865, fadA (CRX69_22175).
5) Tetradecanoyl-CoA <=> trans-Tetradec-2-enoyl-CoA. Tetradecanoyl-CoA + FAD <=> trans-Tetradec-2-enoyl-CoA + FADH2 (R03990, EC 1.3.8.7, 1.3.8.8, 1.3.99.-). Catalysed by acyl-CoA dehydrogenase: CRX69_15090; long-chain-acyl-CoA dehydrogenase: CRX69_08935; acyl-CoA dehydrogenase: fadE.
6) trans-Tetradec-2-enoyl-CoA <=> (S)-3-Hydroxytetradecanoyl-CoA. (S)-3-Hydroxytetradecanoyl-CoA <=> trans-Tetradec-2-enoyl-CoA + H2O (R04740, EC 4.2.1.17). Catalysed by enoyl-CoA hydratase: CRX69_17690; 3-hydroxyacyl-CoA dehydrogenase / enoyl-CoA hydratase / 3-hydroxybutyryl-CoA epimerase: CRX69_11185; 3-hydroxyacyl-CoA dehydrogenase / enoyl-CoA hydratase / 3-hydroxybutyryl-CoA epimerase / enoyl-CoA isomerase: fadB.
7) (S)-3-Hydroxytetradecanoyl-CoA <=> 3-Oxotetradecanoyl-CoA. (S)-3-Hydroxytetradecanoyl-CoA + NAD+ <=> 3-Oxotetradecanoyl-CoA + NADH (R04739, EC 1.1.1.35). Catalysed by 3-hydroxyacyl-CoA dehydrogenase / enoyl-CoA hydratase / 3-hydroxybutyryl-CoA epimerase: CRX69_11185; 3-hydroxyacyl-CoA dehydrogenase / enoyl-CoA hydratase / 3-hydroxybutyryl-CoA epimerase / enoyl-CoA isomerase: fadB.
8) 3-Oxotetradecanoyl-CoA <=> Lauroyl-CoA + Acetyl-CoA. Lauroyl-CoA + Acetyl-CoA <=> CoA + 3-Oxotetradecanoyl-CoA (R03858, EC 2.3.1.16). Catalysed by acetyl-CoA acyltransferase: CRX69_12865, fadA.
9) Lauroyl-CoA <=> 2-trans-Dodecenoyl-CoA. Lauroyl-CoA + FAD <=> 2-trans-Dodecenoyl-CoA + FADH2 (R03857, EC 1.3.8.7, 1.3.8.8, 1.3.99.-). Catalysed by acyl-CoA dehydrogenase: CRX69_15090; long-chain-acyl-CoA dehydrogenase: CRX69_08935; acyl-CoA dehydrogenase: fadE.
10) 2-trans-Dodecenoyl-CoA <=> (S)-3-Hydroxydodecanoyl-CoA. (S)-3-Hydroxydodecanoyl-CoA <=> 2-trans-Dodecenoyl-CoA + H2O (R04170, EC 4.2.1.17). Catalysed by enoyl-CoA hydratase: CRX69_17690; 3-hydroxyacyl-CoA dehydrogenase / enoyl-CoA hydratase / 3-hydroxybutyryl-CoA epimerase: CRX69_11185; 3-hydroxyacyl-CoA dehydrogenase / enoyl-CoA hydratase / 3-hydroxybutyryl-CoA epimerase / enoyl-CoA isomerase: fadB.
11) (S)-3-Hydroxydodecanoyl-CoA <=> 3-Oxododecanoyl-CoA. (S)-3-Hydroxydodecanoyl-CoA + NAD+ <=> 3-Oxododecanoyl-CoA + NADH + H+ (R04741, EC 1.1.1.35). Catalysed by 3-hydroxyacyl-CoA dehydrogenase / enoyl-CoA hydratase / 3-hydroxybutyryl-CoA epimerase: CRX69_11185; 3-hydroxyacyl-CoA dehydrogenase / enoyl-CoA hydratase / 3-hydroxybutyryl-CoA epimerase / enoyl-CoA isomerase: fadB.
12) 3-Oxododecanoyl-CoA <=> Decanoyl-CoA + Acetyl-CoA. Decanoyl-CoA + Acetyl-CoA <=> CoA + 3-Oxododecanoyl-CoA (R04742, EC 2.3.1.16). Catalysed by acetyl-CoA acyltransferase: CRX69_12865, fadA.
13) Decanoyl-CoA <=> trans-Dec-2-enoyl-CoA. Decanoyl-CoA + FAD <=> trans-Dec-2-enoyl-CoA + FADH2 (R04754, EC 1.3.8.7, 1.3.8.8, 1.3.99.-). Catalysed by acyl-CoA dehydrogenase: CRX69_15090; long-chain-acyl-CoA dehydrogenase: CRX69_08935; acyl-CoA dehydrogenase: fadE.
14) trans-Dec-2-enoyl-CoA <=> (S)-Hydroxydecanoyl-CoA. (S)-Hydroxydecanoyl-CoA <=> trans-Dec-2-enoyl-CoA + H2O (R04744, EC 4.2.1.17). Catalysed by enoyl-CoA hydratase: CRX69_17690; 3-hydroxyacyl-CoA dehydrogenase / enoyl-CoA hydratase / 3-hydroxybutyryl-CoA epimerase: CRX69_11185; 3-hydroxyacyl-CoA dehydrogenase / enoyl-CoA hydratase / 3-hydroxybutyryl-CoA epimerase / enoyl-CoA isomerase: fadB.
15) (S)-Hydroxydecanoyl-CoA <=> 3-Oxodecanoyl-CoA. Reaction R04743. No gene is listed for this step.
16) 3-Oxodecanoyl-CoA <=> Octanoyl-CoA + Acetyl-CoA. Octanoyl-CoA + Acetyl-CoA <=> CoA + 3-Oxodecanoyl-CoA (R03778, EC 2.3.1.16). Catalysed by acetyl-CoA acyltransferase: CRX69_12865, fadA.
17) Octanoyl-CoA <=> trans-Oct-2-enoyl-CoA. Octanoyl-CoA + FAD <=> trans-Oct-2-enoyl-CoA + FADH2 (R03777, EC 1.3.8.7, 1.3.8.8, 1.3.99.-). Catalysed by acyl-CoA dehydrogenase: CRX69_15090; long-chain-acyl-CoA dehydrogenase: CRX69_08935; acyl-CoA dehydrogenase: fadE.
18) trans-Oct-2-enoyl-CoA <=> (S)-3-Hydroxyoctanoyl-CoA. (S)-3-Hydroxyoctanoyl-CoA <=> trans-Oct-2-enoyl-CoA + H2O (R04746, EC 4.2.1.17). Catalysed by enoyl-CoA hydratase: CRX69_17690; 3-hydroxyacyl-CoA dehydrogenase / enoyl-CoA hydratase / 3-hydroxybutyryl-CoA epimerase: CRX69_11185; 3-hydroxyacyl-CoA dehydrogenase / enoyl-CoA hydratase / 3-hydroxybutyryl-CoA epimerase / enoyl-CoA isomerase: fadB.
19) (S)-3-Hydroxyoctanoyl-CoA <=> 3-Oxooctanoyl-CoA. (S)-3-Hydroxyoctanoyl-CoA + NAD+ <=> 3-Oxooctanoyl-CoA + NADH + H+ (R04745, EC 1.1.1.35). Catalysed by 3-hydroxyacyl-CoA dehydrogenase / enoyl-CoA hydratase / 3-hydroxybutyryl-CoA epimerase: CRX69_11185; 3-hydroxyacyl-CoA dehydrogenase / enoyl-CoA hydratase / 3-hydroxybutyryl-CoA epimerase / enoyl-CoA isomerase: fadB.
20) 3-Oxooctanoyl-CoA <=> Hexanoyl-CoA + Acetyl-CoA. Hexanoyl-CoA + Acetyl-CoA <=> CoA + 3-Oxooctanoyl-CoA (R04747, EC 2.3.1.16). Catalysed by acetyl-CoA acyltransferase: CRX69_12865, fadA.
21) Hexanoyl-CoA <=> trans-Hex-2-enoyl-CoA. Hexanoyl-CoA + FAD <=> trans-Hex-2-enoyl-CoA + FADH2 (R04751, EC 1.3.8.1, 1.3.8.7, 1.3.8.8, 1.3.99.-). Catalysed by butyryl-CoA dehydrogenase: CRX69_17695; acyl-CoA dehydrogenase: CRX69_15090; long-chain-acyl-CoA dehydrogenase: CRX69_08935; acyl-CoA dehydrogenase: fadE.
22) trans-Hex-2-enoyl-CoA <=> (S)-Hydroxyhexanoyl-CoA. (S)-Hydroxyhexanoyl-CoA <=> trans-Hex-2-enoyl-CoA + H2O (R04749, EC 4.2.1.17). Catalysed by enoyl-CoA hydratase: CRX69_17690; 3-hydroxyacyl-CoA dehydrogenase / enoyl-CoA hydratase / 3-hydroxybutyryl-CoA epimerase: CRX69_11185; 3-hydroxyacyl-CoA dehydrogenase / enoyl-CoA hydratase / 3-hydroxybutyryl-CoA epimerase / enoyl-CoA isomerase: fadB.
23) (S)-Hydroxyhexanoyl-CoA <=> 3-Oxohexanoyl-CoA. (S)-Hydroxyhexanoyl-CoA + NAD+ <=> 3-Oxohexanoyl-CoA + NADH + H+ (R04748, EC 1.1.1.35). Catalysed by 3-hydroxyacyl-CoA dehydrogenase / enoyl-CoA hydratase / 3-hydroxybutyryl-CoA epimerase: CRX69_11185; 3-hydroxyacyl-CoA dehydrogenase / enoyl-CoA hydratase / 3-hydroxybutyryl-CoA epimerase / enoyl-CoA isomerase: fadB.
24) 3-Oxohexanoyl-CoA <=> Butanoyl-CoA + Acetyl-CoA. Acetyl-CoA + Butanoyl-CoA <=> CoA + 3-Oxohexanoyl-CoA (R01177, EC 2.3.1.16, 2.3.1.9). Catalysed by acetyl-CoA C-acetyltransferase: CRX69_02735, CRX69_11180, CRX69_17700, CRX69_19010, CRX69_21210; acetyl-CoA acyltransferase: CRX69_12865, fadA.
25) Butanoyl-CoA <=> Crotonoyl-CoA. Butanoyl-CoA + FAD <=> FADH2 + Crotonoyl-CoA (R01175, EC 1.3.8.1, 1.3.8.7, 1.3.99.-). Catalysed by butyryl-CoA dehydrogenase: CRX69_17695; acyl-CoA dehydrogenase: CRX69_15090; acyl-CoA dehydrogenase: fadE.
26) Crotonoyl-CoA <=> (S)-3-Hydroxybutanoyl-CoA. (S)-3-Hydroxybutanoyl-CoA <=> Crotonoyl-CoA + H2O (R03026, EC 4.2.1.17). Catalysed by enoyl-CoA hydratase: CRX69_17690; 3-hydroxyacyl-CoA dehydrogenase / enoyl-CoA hydratase / 3-hydroxybutyryl-CoA epimerase: CRX69_11185; 3-hydroxyacyl-CoA dehydrogenase / enoyl-CoA hydratase / 3-hydroxybutyryl-CoA epimerase / enoyl-CoA isomerase: fadB.
27) (S)-3-Hydroxybutanoyl-CoA <=> Acetoacetyl-CoA. (S)-3-Hydroxybutanoyl-CoA + NAD+ <=> Acetoacetyl-CoA + NADH + H+ (R01975, EC 1.1.1.35). Catalysed by 3-hydroxyacyl-CoA dehydrogenase / enoyl-CoA hydratase / 3-hydroxybutyryl-CoA epimerase: CRX69_11185; 3-hydroxyacyl-CoA dehydrogenase / enoyl-CoA hydratase / 3-hydroxybutyryl-CoA epimerase / enoyl-CoA isomerase: fadB.
28) Acetoacetyl-CoA <=> Acetyl-CoA. 2 Acetyl-CoA <=> CoA + Acetoacetyl-CoA (R00238, EC 2.3.1.16, 2.3.1.9). Catalysed by acetyl-CoA C-acetyltransferase: CRX69_02735, CRX69_11180, CRX69_17700, CRX69_19010, CRX69_21210; acetyl-CoA acyltransferase: CRX69_12865, fadA.

Citrate cycle (TCA cycle, Krebs cycle) (module M00009, complete in this genome):
1) Acetyl-CoA + Oxaloacetate <=> Citrate. Citrate + CoA <=> Acetyl-CoA + H2O + Oxaloacetate (R00351, EC 2.3.3.1, 2.3.3.5). Catalysed by citrate synthase: gltA (CRX69_06880), CRX69_21145; 2-methylcitrate synthase: CRX69_11385.
2) Citrate <=> Isocitrate. Citrate <=> cis-Aconitate + H2O (R01325, EC 4.2.1.3). Catalysed by aconitate hydratase: acnA (CRX69_22240); aconitate hydratase 2 / 2-methylisocitrate dehydratase: acnB (CRX69_16035). Then: Isocitrate <=> cis-Aconitate + H2O (R01900, EC 4.2.1.3). Catalysed by aconitate hydratase: acnA; aconitate hydratase 2 / 2-methylisocitrate dehydratase: acnB. Alternatively: Citrate <=> Isocitrate (R01324, EC 4.2.1.3). Catalysed by aconitate hydratase: acnA; aconitate hydratase 2 / 2-methylisocitrate dehydratase: acnB.
3) Isocitrate <=> 2-Oxoglutarate. Isocitrate + NADP+ <=> Oxalosuccinate + NADPH + H+ (R01899, EC 1.1.1.42). Catalysed by isocitrate dehydrogenase: CRX69_15340, CRX69_15345. Then: Oxalosuccinate <=> 2-Oxoglutarate + CO2 (R00268, EC 1.1.1.42). Catalysed by isocitrate dehydrogenase: CRX69_15340, CRX69_15345. Alternatively: Isocitrate + NADP+ <=> 2-Oxoglutarate + CO2 + NADPH + H+ (R00267, EC 1.1.1.42). Catalysed by isocitrate dehydrogenase: CRX69_15340, CRX69_15345.
4) 2-Oxoglutarate + Enzyme N6-(lipoyl)lysine => [Dihydrolipoyllysine-residue succinyltransferase] S-succinyldihydrolipoyllysine. 2-Oxoglutarate + Thiamin diphosphate <=> 3-Carboxy-1-hydroxypropyl-ThPP + CO2 (R00621, EC 1.2.4.2). Catalysed by 2-oxoglutarate dehydrogenase E1 component: CRX69_06905. Then: 3-Carboxy-1-hydroxypropyl-ThPP + Enzyme N6-(lipoyl)lysine <=> [Dihydrolipoyllysine-residue succinyltransferase] S-succinyldihydrolipoyllysine + Thiamin diphosphate (R03316, EC 1.2.4.2). Catalysed by 2-oxoglutarate dehydrogenase E1 component: CRX69_06905. Alternatively: 2-Oxoglutarate + Enzyme N6-(lipoyl)lysine <=> [Dihydrolipoyllysine-residue succinyltransferase] S-succinyldihydrolipoyllysine + CO2 (R01700, EC 1.2.4.2). Catalysed by 2-oxoglutarate dehydrogenase E1 component: CRX69_06905.
5) [Dihydrolipoyllysine-residue succinyltransferase] S-succinyldihydrolipoyllysine => Succinyl-CoA + Enzyme N6-(dihydrolipoyl)lysine. Succinyl-CoA + Enzyme N6-(dihydrolipoyl)lysine <=> CoA + [Dihydrolipoyllysine-residue succinyltransferase] S-succinyldihydrolipoyllysine (R02570, EC 2.3.1.61). Catalysed by 2-oxoglutarate dehydrogenase E2 component (dihydrolipoamide succinyltransferase): CRX69_06910.
6) Enzyme N6-(dihydrolipoyl)lysine <=> Enzyme N6-(lipoyl)lysine. Enzyme N6-(dihydrolipoyl)lysine + NAD+ <=> Enzyme N6-(lipoyl)lysine + NADH + H+ (R07618, EC 1.8.1.4). Catalysed by dihydrolipoyl dehydrogenase: lpdA (CRX69_06915), lpdA (CRX69_20200), lpdA (CRX69_26100).
7) Succinyl-CoA <=> Succinate. ATP + Succinate + CoA <=> ADP + Orthophosphate + Succinyl-CoA (R00405, EC 6.2.1.5). Catalysed by succinyl-CoA synthetase alpha subunit: CRX69_06925; succinyl-CoA synthetase beta subunit: CRX69_06920. Alternatively: Succinyl-CoA + Acetate <=> Acetyl-CoA + Succinate (R10343, EC 2.8.3.18). Catalysed by succinyl-CoA:acetate CoA-transferase: CRX69_26955.
8) Succinate <=> Fumarate. Quinone + Succinate <=> Hydroquinone + Fumarate (R02164, EC 1.3.5.1). Catalysed by succinate dehydrogenase flavoprotein subunit: CRX69_06895; succinate dehydrogenase iron-sulfur subunit: sdhB (CRX69_06900); succinate dehydrogenase cytochrome b subunit: sdhC (CRX69_06885); succinate dehydrogenase membrane anchor subunit: sdhD (CRX69_06890).
9) Fumarate <=> (S)-Malate. (S)-Malate <=> Fumarate + H2O (R01082, EC 4.2.1.2). Catalysed by fumarate hydratase, class I: CRX69_09695; fumarate hydratase, class II: CRX69_12880.
10) (S)-Malate <=> Oxaloacetate. (S)-Malate + Quinone <=> Oxaloacetate + Hydroquinone (R00361, EC 1.1.5.4). Catalysed by malate dehydrogenase (quinone): CRX69_05625, mqo (CRX69_22425).

Tetrahydrofolate biosynthesis, GTP => THF (module M00126, complete in this genome):
1) GTP <=> Formamidopyrimidine nucleoside triphosphate. GTP + H2O <=> Formamidopyrimidine nucleoside triphosphate (R00428, EC 3.5.4.16). Catalysed by GTP cyclohydrolase IA: folE (CRX69_06705), folE (CRX69_08610); GTP cyclohydrolase IB: CRX69_26045.
2) Formamidopyrimidine nucleoside triphosphate <=> 2,5-Diaminopyrimidine nucleoside triphosphate. Formamidopyrimidine nucleoside triphosphate + H2O <=> 2,5-Diaminopyrimidine nucleoside triphosphate + Formate (R05046, EC 3.5.4.16). Catalysed by GTP cyclohydrolase IA: folE; GTP cyclohydrolase IB: CRX69_26045.
3) 2,5-Diaminopyrimidine nucleoside triphosphate <=> 2,5-Diamino-6-(5'-triphosphoryl-3',4'-trihydroxy-2'-oxopentyl)-amino-4-oxopyrimidine (R05048, EC 3.5.4.16). Catalysed by GTP cyclohydrolase IA: folE; GTP cyclohydrolase IB: CRX69_26045.
4) 2,5-Diamino-6-(5'-triphosphoryl-3',4'-trihydroxy-2'-oxopentyl)-amino-4-oxopyrimidine <=> 7,8-Dihydroneopterin 3'-triphosphate. 7,8-Dihydroneopterin 3'-triphosphate + H2O <=> 2,5-Diamino-6-(5'-triphosphoryl-3',4'-trihydroxy-2'-oxopentyl)-amino-4-oxopyrimidine (R04639, EC 3.5.4.16). Catalysed by GTP cyclohydrolase IA: folE; GTP cyclohydrolase IB: CRX69_26045.
5) 7,8-Dihydroneopterin 3'-triphosphate <=> Dihydroneopterin phosphate. Reaction R04638. No gene is listed for this step.
6) Dihydroneopterin phosphate <=> 7,8-Dihydroneopterin. Reaction R04621. No gene is listed for this step.
Alternative to steps 5-6: 7,8-Dihydroneopterin 3'-triphosphate <=> 7,8-Dihydroneopterin. 7,8-Dihydroneopterin 3'-triphosphate + 3 H2O <=> 7,8-Dihydroneopterin + 3 Orthophosphate (R04620, EC 3.1.3.1). Catalysed by alkaline phosphatase D: CRX69_01630, CRX69_08195.
7) 7,8-Dihydroneopterin <=> 6-(Hydroxymethyl)-7,8-dihydropterin. 7,8-Dihydroneopterin <=> Glycolaldehyde + 6-(Hydroxymethyl)-7,8-dihydropterin (R03504, EC 4.1.2.25). Catalysed by 7,8-dihydroneopterin aldolase/epimerase/oxygenase: folB (CRX69_23925).
8) 6-(Hydroxymethyl)-7,8-dihydropterin <=> 6-Hydroxymethyl-7,8-dihydropterin diphosphate. ATP + 6-(Hydroxymethyl)-7,8-dihydropterin <=> AMP + 6-Hydroxymethyl-7,8-dihydropterin diphosphate (R03503, EC 2.7.6.3). Catalysed by 2-amino-4-hydroxy-6-hydroxymethyldihydropteridine diphosphokinase: folK (CRX69_22850), folK (CRX69_23920).
9) From the product of step 7: 6-(Hydroxymethyl)-7,8-dihydropterin <=> Dihydropteroate. 6-(Hydroxymethyl)-7,8-dihydropterin + 4-Aminobenzoate <=> Dihydropteroate + H2O (R03066, EC 2.5.1.15). Catalysed by dihydropteroate synthase: folP (CRX69_08070).
10) From the product of step 8: 6-Hydroxymethyl-7,8-dihydropterin diphosphate <=> Dihydropteroate. 6-Hydroxymethyl-7,8-dihydropterin diphosphate + 4-Aminobenzoate <=> Diphosphate + Dihydropteroate (R03067, EC 2.5.1.15). Catalysed by dihydropteroate synthase: folP.
11) Dihydropteroate <=> Dihydrofolate. ATP + Dihydropteroate + L-Glutamate <=> ADP + Orthophosphate + Dihydrofolate (R02237, EC 6.3.2.12, 6.3.2.17). Catalysed by dihydrofolate synthase / folylpolyglutamate synthase: CRX69_14440.
12) Dihydrofolate <=> Tetrahydrofolate. Tetrahydrofolate + NAD+ <=> Dihydrofolate + NADH + H+ (R00936, EC 1.5.1.3). Catalysed by dihydrofolate reductase: CRX69_00910; dihydromonapterin reductase / dihydrofolate reductase: CRX69_08615. Alternatively: Tetrahydrofolate + NADP+ <=> Dihydrofolate + NADPH + H+ (R00939, EC 1.5.1.3). Catalysed by dihydrofolate reductase: CRX69_00910; dihydromonapterin reductase / dihydrofolate reductase: CRX69_08615.

De novo purine biosynthesis, PRPP + glutamine => IMP (module M00048, complete in this genome):
1) 5-Phospho-alpha-D-ribose 1-diphosphate + L-Glutamine <=> 5-Phosphoribosylamine. 5-Phosphoribosylamine + Diphosphate + L-Glutamate <=> L-Glutamine + 5-Phospho-alpha-D-ribose 1-diphosphate + H2O (R01072, EC 2.4.2.14). Catalysed by amidophosphoribosyltransferase: CRX69_14455.
2) 5-Phosphoribosylamine <=> 5'-Phosphoribosylglycinamide. ATP + 5-Phosphoribosylamine + Glycine <=> ADP + Orthophosphate + 5'-Phosphoribosylglycinamide (R04144, EC 6.3.4.13). Catalysed by phosphoribosylamine---glycine ligase: CRX69_02600.
3) 5'-Phosphoribosylglycinamide <=> 5'-Phosphoribosyl-N-formylglycinamide. 10-Formyltetrahydrofolate + 5'-Phosphoribosylglycinamide <=> Tetrahydrofolate + 5'-Phosphoribosyl-N-formylglycinamide (R04325, EC 2.1.2.2). Catalysed by phosphoribosylglycinamide formyltransferase 1: CRX69_06220. Alternatively: Formate + ATP + 5'-Phosphoribosylglycinamide <=> ADP + Orthophosphate + 5'-Phosphoribosyl-N-formylglycinamide (R06974, EC 6.3.1.21). Catalysed by phosphoribosylglycinamide formyltransferase 2: purT (CRX69_09470).
4) 5'-Phosphoribosyl-N-formylglycinamide <=> 2-(Formamido)-N1-(5'-phosphoribosyl)acetamidine. ATP + 5'-Phosphoribosyl-N-formylglycinamide + L-Glutamine + H2O <=> ADP + Orthophosphate + 2-(Formamido)-N1-(5'-phosphoribosyl)acetamidine + L-Glutamate (R04463, EC 6.3.5.3). Catalysed by phosphoribosylformylglycinamidine synthase: CRX69_09415.
